PC (cumbof/muODE): L-valine degradation III (oxidative Stickland reaction)
Organism: an organism or community that the file does not name
3 reactions and 1 gene.

1. L-Leucine:2-oxoglutarate aminotransferase, EC 2.6.1.42
   2-Oxoglutarate + L-Leucine ⇌ L-Glutamate + 4MOP  (cytosol)
   Genes: CP102288_1_30

2. L-Valine:2-oxoglutarate aminotransferase, EC 2.6.1.42
   2-Oxoglutarate + L-Valine ⇌ L-Glutamate + 3-Methyl-2-oxobutanoate  (cytosol)
   Genes: CP102288_1_30

3. L-Isoleucine:2-oxoglutarate aminotransferase, EC 2.6.1.42
   2-Oxoglutarate + L-Isoleucine ⇌ L-Glutamate + 3MOP  (cytosol)
   Genes: CP102288_1_30